A KEGG organism pathway
Organism: Sinorhizobium meliloti RMO17 (Prokaryotes > Bacteria > Alphaproteobacteria > Sinorhizobium)
The steps and any description are KEGG's general ones. This genome's genes are matched to them by orthology.

## Reaction sequence 1 (genes listed for only part of it)
Step 1: L-Glutamate => 4-Aminobutanoate. Reaction R00261. No gene is listed for this step.
Step 2: 4-Aminobutanoate <=> Succinate semialdehyde. 4-Aminobutanoate + 2-Oxoglutarate <=> Succinate semialdehyde + L-Glutamate (R01648, EC 2.6.1.19). Catalysed by 4-aminobutyrate aminotransferase: DU99_29140. Alternatively: 4-Aminobutanoate + Pyruvate <=> Succinate semialdehyde + L-Alanine (R10178, EC 2.6.1.96). Catalysed by 4-aminobutyrate---pyruvate transaminase: DU99_31405.
Step 3: Succinate semialdehyde => Succinate. Succinate semialdehyde + NAD+ + H2O <=> Succinate + NADH + H+ (R00713, EC 1.2.1.16). Catalysed by succinate-semialdehyde dehydrogenase / glutarate-semialdehyde dehydrogenase: gabD (DU99_00070), gabD (DU99_20910), gabD (DU99_23525), DU99_24715, gabD (DU99_29145), DU99_31410. Alternatively: Succinate semialdehyde + NADP+ + H2O <=> Succinate + NADPH + H+ (R00714, EC 1.2.1.16, 1.2.1.79). Catalysed by succinate-semialdehyde dehydrogenase / glutarate-semialdehyde dehydrogenase: gabD, DU99_24715, DU99_31410.

## Reaction sequence 2 (genes listed for only part of it)
Step 1: Acetyl-CoA <=> Acetoacetyl-CoA. 2 Acetyl-CoA <=> CoA + Acetoacetyl-CoA (R00238, EC 2.3.1.9). Catalysed by acetyl-CoA C-acetyltransferase: DU99_02815, DU99_04570, DU99_09235, DU99_17605, DU99_22050.
Step 2: Acetoacetyl-CoA + Acetyl-CoA => (S)-3-Hydroxy-3-methylglutaryl-CoA. Reaction R01978. No gene is listed for this step.
Step 3: (S)-3-Hydroxy-3-methylglutaryl-CoA => Acetoacetate + Acetyl-CoA. (S)-3-Hydroxy-3-methylglutaryl-CoA <=> Acetyl-CoA + Acetoacetate (R01360, EC 4.1.3.4). Catalysed by hydroxymethylglutaryl-CoA lyase: DU99_29855.
Step 4: Acetoacetate <=> (R)-3-Hydroxybutanoate. (R)-3-Hydroxybutanoate + NAD+ <=> Acetoacetate + NADH + H+ (R01361, EC 1.1.1.30). Catalysed by 3-hydroxybutyrate dehydrogenase: DU99_27760.
Step 5: From the product of step 3: Acetoacetate => Acetone. Reaction R01366. No gene is listed for this step.

## Further reactions
Acetoacetate => Acetoacetyl-CoA. ATP + Acetoacetate + CoA <=> AMP + Diphosphate + Acetoacetyl-CoA (R01357, EC 6.2.1.16). Catalysed by acetoacetyl-CoA synthetase: DU99_03685.
Succinate <=> Fumarate. Quinone + Succinate <=> Hydroquinone + Fumarate (R02164, EC 1.3.5.1). Catalysed by succinate dehydrogenase flavoprotein subunit: DU99_16900; succinate dehydrogenase iron-sulfur subunit: DU99_16895; succinate dehydrogenase cytochrome b subunit: DU99_16910; succinate dehydrogenase membrane anchor subunit: DU99_16905.
(R)-Malate <=> Pyruvate. (R)-Malate + NAD+ <=> Pyruvate + CO2 + NADH + H+ (R00215, EC 1.1.1.83). Catalysed by tartrate dehydrogenase/decarboxylase / D-malate dehydrogenase: DU99_20915.
Pyruvate => (S)-2-Acetolactate. (S)-2-Acetolactate + CO2 <=> 2 Pyruvate (R00226, EC 2.2.1.6). Catalysed by acetolactate synthase I/II/III large subunit: DU99_02985, DU99_11880, DU99_12375, DU99_20090; acetolactate synthase I/III small subunit: DU99_11875.
Diacetyl => (S)-Acetoin. Diacetyl + NADH + H+ <=> (S)-Acetoin + NAD+ (R09078, EC 1.1.1.304). Catalysed by meso-butanediol dehydrogenase / (S,S)-butanediol dehydrogenase / diacetyl reductase: DU99_18895.
(S)-Acetoin <=> (S,S)-Butane-2,3-diol. (S,S)-Butane-2,3-diol + NAD+ <=> (S)-Acetoin + NADH + H+ (R03707, EC 1.1.1.76). Catalysed by meso-butanediol dehydrogenase / (S,S)-butanediol dehydrogenase / diacetyl reductase: DU99_18895.
Crotonoyl-CoA <=> (S)-3-Hydroxybutanoyl-CoA. (S)-3-Hydroxybutanoyl-CoA <=> Crotonoyl-CoA + H2O (R03026, EC 4.2.1.150, 4.2.1.17). Catalysed by enoyl-CoA hydratase: DU99_01965; short-chain-enoyl-CoA hydratase: DU99_12760, DU99_17790, DU99_22170; 3-hydroxyacyl-CoA dehydrogenase / enoyl-CoA hydratase / 3-hydroxybutyryl-CoA epimerase: DU99_02810.
(S)-3-Hydroxybutanoyl-CoA <=> Acetoacetyl-CoA. (S)-3-Hydroxybutanoyl-CoA + NAD+ <=> Acetoacetyl-CoA + NADH + H+ (R01975, EC 1.1.1.35). Catalysed by 3-hydroxyacyl-CoA dehydrogenase / enoyl-CoA hydratase / 3-hydroxybutyryl-CoA epimerase: DU99_02810; 3-hydroxyacyl-CoA dehydrogenase: DU99_25815.
(S)-3-Hydroxybutanoyl-CoA <=> Acetoacetyl-CoA. (S)-3-Hydroxybutanoyl-CoA + NADP+ <=> Acetoacetyl-CoA + NADPH + H+ (R01976, EC 1.1.1.157). Catalysed by 3-hydroxybutyryl-CoA dehydrogenase: DU99_14680.
(S)-3-Hydroxybutanoyl-CoA <=> (R)-3-Hydroxybutanoyl-CoA (R03276, EC 5.1.2.3). Catalysed by 3-hydroxyacyl-CoA dehydrogenase / enoyl-CoA hydratase / 3-hydroxybutyryl-CoA epimerase: DU99_02810.
(R)-3-Hydroxybutanoyl-CoA <=> Acetoacetyl-CoA. (R)-3-Hydroxybutanoyl-CoA + NADP+ <=> Acetoacetyl-CoA + NADPH + H+ (R01977, EC 1.1.1.36). Catalysed by acetoacetyl-CoA reductase: DU99_17600.
(R)-3-Hydroxybutanoyl-CoA <=> Poly-beta-hydroxybutyrate. n (R)-3-Hydroxybutanoyl-CoA <=> Poly-beta-hydroxybutyrate + n CoA (R04254, EC 2.3.1.304). Catalysed by poly[(R)-3-hydroxyalkanoate] polymerase subunit PhaC: DU99_09455.
Poly-beta-hydroxybutyrate <=> (R)-3-((R)-3-Hydroxybutanoyloxy)butanoate. Poly-beta-hydroxybutyrate + H2O <=> Poly[(R)-3-hydroxybutanoate]x + (R)-3-((R)-3-Hydroxybutanoyloxy)butanoate (R05118, EC 3.1.1.75). Catalysed by poly(3-hydroxybutyrate) depolymerase: DU99_00115.
Maleic acid <=> Fumarate (R01087, EC 5.2.1.1). Catalysed by maleate isomerase: DU99_20155, DU99_31155.
2-Hydroxyglutarate <=> 2-Hydroxyglutaryl-CoA. Acetyl-CoA + 2-Hydroxyglutarate <=> Acetate + 2-Hydroxyglutaryl-CoA (R04000, EC 2.8.3.12). Catalysed by glutaconate CoA-transferase, subunit A: DU99_18245, DU99_26070; glutaconate CoA-transferase, subunit B: DU99_18250, DU99_26065.
meso-2,3-Butanediol <=> (R)-Acetoin. meso-2,3-Butanediol + NAD+ <=> (R)-Acetoin + NADH + H+ (R10505, EC 1.1.1.-). Catalysed by meso-butanediol dehydrogenase / (S,S)-butanediol dehydrogenase / diacetyl reductase: DU99_18895.

## Other genes on the map
DU99_14350: aminotransferase [K29020; EC 5.1.1.15]

Name of this pathway: Butanoate metabolism - Sinorhizobium meliloti RMO17
KEGG pathway smer00650
Class: Metabolism > Carbohydrate metabolism
